Propanoate metabolism in Gardnerella vaginalis
Subsystem of 2702.469 (emmamglass/bacterialvaginosis_interactions), a genome-scale metabolic model of Gardnerella vaginalis. It holds 5 reactions and 6 genes.
The model file names no subsystems; reactions are grouped by the subsystem or pathway that their identifiers have in BiGG, VMH, KEGG or MetaCyc, so a group may be only a fragment of its pathway.
Gene identifiers with a prefix, such as gvh:HMPREF9231_0868, appear to be sequence matches in KEGG and can belong to other species.

1. Propane-1,2-diol:NAD+ oxidoreductase, EC 1.1.1.77
   1,2-Propanediol + NAD ⇌ L-Lactaldehyde + NADH + H+  (cytosol)
   Genes: gvh:HMPREF9231_0868

2. 2-Hydroxybutyrate:NAD+ oxidoreductase, EC 1.1.1.27
   2-Hydroxybutyrate + NAD ⇌ 2-Oxobutyrate + NADH + H+  (cytosol)
   Genes: gva:HMPREF0424_0663 or gvg:HMPREF0421_20527

3. 2-Oxobutanoate formate lyase, EC 2.3.1.-, 2.3.1.54
   CoA + 2-Oxobutyrate ⇌ Formate + Propionyl-CoA  (cytosol)
   Genes: gvg:HMPREF0421_20633

4. PTAALT-RXN, EC 2.3.1.-, 2.3.1.222, 2.3.1.8
   Propionyl-CoA + Phosphate ⇌ Propionyl phosphate + CoA  (cytosol)
   Genes: gvh:HMPREF9231_0975

5. ATP:propanoate phosphotransferase, EC 2.7.2.1, 2.7.2.15
   Propionate + ATP ⇌ ADP + Propionyl phosphate  (cytosol)
   Genes: gvh:HMPREF9231_0976